Phospholipase B1, membrane-associated (gene PLB1, UniProt Q6P1J6, HMDBP07301, locus 2p23.2); also called Lysophospholipase, PLB/LIP, Phospholipase A2, Phospholipase B, Phospholipase B/lipase, hPLB (part 1 of 36)

Organism: Homo sapiens
EC: 3.1.1.5, 3.1.1.4, 3.1.1.3
Location: Single-pass type I membrane protein; Apical cell membrane
General function: Involved in hydrolase activity
Specific function: Membrane-associated phospholipase. Exhibits a calcium-independent broad substrate specificity including phospholipase A2/lysophospholipase activity. Preferential hydrolysis at the sn-2 position of diacylphospholipids and diacyglycerol, whereas it shows no positional specificity toward triacylglycerol. Exhibits also esterase activity toward p-nitrophenyl. May act on the brush border membrane to facilitate the absorption of digested lipids (By similarity).
Domains: Lipase_GDSL (PF00657)

Reactions:
2-lysophosphatidylcholine + Water = Glycerophosphocholine + a carboxylate (experimental data)
Phosphatidylcholine + Water = 1-acylglycerophosphocholine + a carboxylate (experimental data)
Phosphatidylcholine + Water = 1-Acyl-sn-glycero-3-phosphocholine + Fatty acid (experimental data; R01315)
Phosphatidylcholine + Water = 1-Acyl-sn-glycero-3-phosphocholine + Arachidonic acid (experimental data; R01317)
Phosphatidylethanolamine + Water = 1-Acyl-sn-glycero-3-phosphoethanolamine + Fatty acid (experimental data; R02053)
1-Acyl-sn-glycero-3-phosphocholine + Water = Glycerophosphocholine + Fatty acid (experimental data; R02746)
2-Acyl-sn-glycero-3-phosphocholine + Water = Glycerophosphocholine + Fatty acid (experimental data; R02747)
1-Acyl-sn-glycero-3-phosphoethanolamine + Water = Fatty acid + sn-glycero-3-Phosphoethanolamine (experimental data; R03416)
2-Acyl-sn-glycero-3-phosphoethanolamine + Water = Fatty acid + sn-glycero-3-Phosphoethanolamine (experimental data; R03417)
Phosphatidylcholine + Water = 1-Acyl-sn-glycero-3-phosphocholine + Linoleic acid (experimental data; R07064)
O-1-Alk-1-enyl-2-acyl-sn-glycero-3-phosphoethanolamine + Water = 1-(1-Alkenyl)-sn-glycero-3-phosphoethanolamine + Carboxylate (experimental data; R07379)
1-Radyl-2-acyl-sn-glycero-3-phosphocholine + Water = 1-Organyl-2-lyso-sn-glycero-3-phosphocholine + Carboxylate (experimental data; R07387)
Phosphatidylcholine + Water = 1-Acyl-sn-glycero-3-phosphocholine + alpha-Linolenic acid (experimental data; R07859)

Pathways:
alpha-Linolenic acid metabolism (map00592); Arachidonic acid metabolism (map00590); Ether lipid metabolism (map00565); Glycerophospholipid metabolism (map00564); Linoleic acid metabolism (map00591); Vitamin digestion and absorption (map04977)

Associated metabolites:
LysoPC(18:1(9Z)/0:0); LysoPC(10:0/0:0); LysoPC(14:0/0:0); LysoPC(14:1(9Z)/0:0); LysoPC(15:0/0:0); LysoPC(16:0/0:0); LysoPC(16:1(9Z)/0:0); LysoPC(18:0/0:0); LysoPC(18:1(11Z)/0:0); LysoPC(18:2(9Z,12Z)/0:0); LysoPC(18:3(6Z,9Z,12Z)/0:0); LysoPC(18:3(9Z,12Z,15Z)/0:0); LysoPC(18:4(6Z,9Z,12Z,15Z)/0:0); LysoPC(20:0/0:0); LysoPC(20:1(11Z)/0:0); LysoPC(20:2(11Z,14Z)/0:0); LysoPC(20:3(5Z,8Z,11Z)/0:0); LysoPC(20:3(8Z,11Z,14Z)/0:0); LysoPC(20:4(5Z,8Z,11Z,14Z)/0:0); LysoPC(20:4(8Z,11Z,14Z,17Z)/0:0); LysoPC(20:5(5Z,8Z,11Z,14Z,17Z)/0:0); LysoPC(22:0/0:0); LysoPC(22:1(13Z)/0:0); LysoPC(22:2(13Z,16Z)/0:0); LysoPC(22:4(7Z,10Z,13Z,16Z)/0:0); LysoPC(22:5(4Z,7Z,10Z,13Z,16Z)/0:0); LysoPC(22:5(7Z,10Z,13Z,16Z,19Z)/0:0); LysoPC(22:6(4Z,7Z,10Z,13Z,16Z,19Z)/0:0); LysoPC(24:0/0:0); LysoPC(24:1(15Z)/0:0); LysoPC(P-16:0/0:0); LysoPC(P-18:1(9Z)/0:0); LysoPC(0:0/18:0); Calcium; Glycerophosphocholine; PC(16:0/16:0); PC(18:1(9Z)/18:1(9Z)); PC(14:0/14:0); PC(14:0/14:1(9Z)); PC(14:0/15:0); PC(14:0/16:0); PC(14:0/16:1(9Z)); PC(14:0/18:0); PC(14:0/18:1(11Z)); PC(14:0/18:1(9Z)); PC(14:0/18:2(9Z,12Z)); PC(14:0/18:3(6Z,9Z,12Z)); PC(14:0/18:3(9Z,12Z,15Z)); PC(14:0/18:4(6Z,9Z,12Z,15Z)); PC(14:0/20:0); PC(14:0/20:1(11Z)); PC(14:0/20:2(11Z,14Z)); PC(14:0/20:3(5Z,8Z,11Z)); PC(14:0/20:3(8Z,11Z,14Z)); PC(14:0/20:4(5Z,8Z,11Z,14Z)); PC(14:0/20:4(8Z,11Z,14Z,17Z)); PC(14:0/20:5(5Z,8Z,11Z,14Z,17Z)); PC(14:0/22:0); PC(14:0/22:1(13Z)); PC(14:0/22:2(13Z,16Z)); PC(14:0/22:4(7Z,10Z,13Z,16Z)); PC(14:0/22:5(4Z,7Z,10Z,13Z,16Z)); PC(14:0/22:5(7Z,10Z,13Z,16Z,19Z)); PC(14:0/22:6(4Z,7Z,10Z,13Z,16Z,19Z)); PC(14:0/24:0); PC(14:0/24:1(15Z)); PC(14:0/P-16:0); PC(14:0/P-18:0); PC(14:0/P-18:1(11Z)); PC(14:0/P-18:1(9Z)); PC(14:1(9Z)/14:0); PC(14:1(9Z)/14:1(9Z)); PC(14:1(9Z)/15:0); PC(14:1(9Z)/16:0); PC(14:1(9Z)/16:1(9Z)); PC(14:1(9Z)/18:0); PC(14:1(9Z)/18:1(11Z)); PC(14:1(9Z)/18:1(9Z)); PC(14:1(9Z)/18:2(9Z,12Z)); PC(14:1(9Z)/18:3(6Z,9Z,12Z)); PC(14:1(9Z)/18:3(9Z,12Z,15Z)); PC(14:1(9Z)/18:4(6Z,9Z,12Z,15Z)); PC(14:1(9Z)/20:0); PC(14:1(9Z)/20:1(11Z)); PC(14:1(9Z)/20:2(11Z,14Z)); PC(14:1(9Z)/20:3(5Z,8Z,11Z)); PC(14:1(9Z)/20:3(8Z,11Z,14Z)); PC(14:1(9Z)/20:4(5Z,8Z,11Z,14Z)); PC(14:1(9Z)/20:4(8Z,11Z,14Z,17Z)); PC(14:1(9Z)/20:5(5Z,8Z,11Z,14Z,17Z)); PC(14:1(9Z)/22:0); PC(14:1(9Z)/22:1(13Z)); PC(14:1(9Z)/22:2(13Z,16Z)); PC(14:1(9Z)/22:4(7Z,10Z,13Z,16Z)); PC(14:1(9Z)/22:5(4Z,7Z,10Z,13Z,16Z)); PC(14:1(9Z)/22:5(7Z,10Z,13Z,16Z,19Z)); PC(14:1(9Z)/22:6(4Z,7Z,10Z,13Z,16Z,19Z)); PC(14:1(9Z)/24:0); PC(14:1(9Z)/24:1(15Z)); PC(14:1(9Z)/P-16:0); PC(14:1(9Z)/P-18:0); PC(14:1(9Z)/P-18:1(11Z)); PC(14:1(9Z)/P-18:1(9Z)); PC(15:0/14:0); PC(15:0/14:1(9Z)); PC(15:0/15:0); PC(15:0/16:0); PC(15:0/16:1(9Z)); PC(15:0/18:0); PC(15:0/18:1(11Z)); PC(15:0/18:1(9Z)); PC(15:0/18:2(9Z,12Z)); PC(15:0/18:3(6Z,9Z,12Z)); PC(15:0/18:3(9Z,12Z,15Z)); PC(15:0/18:4(6Z,9Z,12Z,15Z)); PC(15:0/20:0); PC(15:0/20:1(11Z)); PC(15:0/20:2(11Z,14Z)); PC(15:0/20:3(5Z,8Z,11Z)); PC(15:0/20:3(8Z,11Z,14Z)); PC(15:0/20:4(5Z,8Z,11Z,14Z)); PC(15:0/20:4(8Z,11Z,14Z,17Z)); PC(15:0/20:5(5Z,8Z,11Z,14Z,17Z)); PC(15:0/22:1(13Z)); PC(15:0/22:0); PC(15:0/22:2(13Z,16Z)); PC(15:0/22:4(7Z,10Z,13Z,16Z)); PC(15:0/22:5(4Z,7Z,10Z,13Z,16Z)); PC(15:0/22:5(7Z,10Z,13Z,16Z,19Z)); PC(15:0/22:6(4Z,7Z,10Z,13Z,16Z,19Z)); PC(15:0/24:0); PC(15:0/24:1(15Z)); PC(15:0/P-16:0); PC(15:0/P-18:0); PC(15:0/P-18:1(11Z)); PC(15:0/P-18:1(9Z)); PC(16:0/14:0); PC(16:0/14:1(9Z)); PC(16:0/15:0); PC(16:0/16:1(9Z)); PC(16:0/18:0); PC(16:0/18:1(11Z)); PC(16:0/18:1(9Z)); PC(16:0/18:2(9Z,12Z)); PC(16:0/18:3(6Z,9Z,12Z)); PC(16:0/18:3(9Z,12Z,15Z)); PC(16:0/18:4(6Z,9Z,12Z,15Z)); PC(16:0/20:0); PC(16:0/20:1(11Z)); PC(16:0/20:2(11Z,14Z)); PC(16:0/20:3(5Z,8Z,11Z)); PC(16:0/20:3(8Z,11Z,14Z)); PC(16:0/20:4(5Z,8Z,11Z,14Z)); PC(16:0/20:4(8Z,11Z,14Z,17Z)); PC(16:0/20:5(5Z,8Z,11Z,14Z,17Z)); PC(16:0/22:0); PC(16:0/22:1(13Z)); PC(16:0/22:2(13Z,16Z)); PC(16:0/22:4(7Z,10Z,13Z,16Z)); PC(16:0/22:5(4Z,7Z,10Z,13Z,16Z)); PC(16:0/22:5(7Z,10Z,13Z,16Z,19Z)); PC(16:0/22:6(4Z,7Z,10Z,13Z,16Z,19Z)); PC(16:0/24:0); PC(16:0/24:1(15Z)); PC(16:0/P-16:0); PC(16:0/P-18:0); PC(16:0/P-18:1(11Z)); PC(16:0/P-18:1(9Z)); PC(16:1(9Z)/14:0); PC(16:1(9Z)/14:1(9Z)); PC(16:1(9Z)/15:0); PC(16:1(9Z)/16:0); PC(16:1(9Z)/16:1(9Z)); PC(16:1(9Z)/18:0); PC(16:1(9Z)/18:1(11Z)); PC(16:1(9Z)/18:1(9Z)); PC(16:1(9Z)/18:2(9Z,12Z)); PC(16:1(9Z)/18:3(6Z,9Z,12Z)); PC(16:1(9Z)/18:3(9Z,12Z,15Z)); PC(16:1(9Z)/18:4(6Z,9Z,12Z,15Z)); PC(16:1(9Z)/20:0); PC(16:1(9Z)/20:1(11Z)); PC(16:1(9Z)/20:2(11Z,14Z)); PC(16:1(9Z)/20:3(5Z,8Z,11Z)); PC(16:1(9Z)/20:3(8Z,11Z,14Z)); PC(16:1(9Z)/20:4(5Z,8Z,11Z,14Z)); PC(16:1(9Z)/20:4(8Z,11Z,14Z,17Z)); PC(16:1(9Z)/20:5(5Z,8Z,11Z,14Z,17Z)); PC(16:1(9Z)/22:0); PC(16:1(9Z)/22:1(13Z)); PC(16:1(9Z)/22:2(13Z,16Z)); PC(16:1(9Z)/22:4(7Z,10Z,13Z,16Z)); PC(16:1(9Z)/22:5(4Z,7Z,10Z,13Z,16Z)); PC(16:1(9Z)/22:6(4Z,7Z,10Z,13Z,16Z,19Z)); PC(16:1(9Z)/22:5(7Z,10Z,13Z,16Z,19Z)); PC(16:1(9Z)/24:0); PC(16:1(9Z)/24:1(15Z)); PC(16:1(9Z)/P-16:0); PC(16:1(9Z)/P-18:0); PC(16:1(9Z)/P-18:1(11Z)); PC(16:1(9Z)/P-18:1(9Z)); PC(18:0/14:0); PC(18:0/14:1(9Z)); PC(18:0/15:0); PC(18:0/16:0); PC(18:0/16:1(9Z)); PC(18:0/18:0); PC(18:0/18:1(11Z)); PC(18:0/18:1(9Z)); PC(18:0/18:2(9Z,12Z)); PC(18:0/18:3(6Z,9Z,12Z)); PC(18:0/18:3(9Z,12Z,15Z)); PC(18:0/18:4(6Z,9Z,12Z,15Z)); PC(18:0/20:0); PC(18:0/20:1(11Z)); PC(18:0/20:2(11Z,14Z)); PC(18:0/20:3(5Z,8Z,11Z)); PC(18:0/20:3(8Z,11Z,14Z)); PC(18:0/20:4(5Z,8Z,11Z,14Z)); PC(18:0/20:4(8Z,11Z,14Z,17Z)); PC(18:0/20:5(5Z,8Z,11Z,14Z,17Z)); PC(18:0/22:0); PC(18:0/22:1(13Z)); PC(18:0/22:2(13Z,16Z)); PC(18:0/22:4(7Z,10Z,13Z,16Z)); PC(18:0/22:5(4Z,7Z,10Z,13Z,16Z)); PC(18:0/22:5(7Z,10Z,13Z,16Z,19Z)); PC(18:0/22:6(4Z,7Z,10Z,13Z,16Z,19Z)); PC(18:0/24:0); PC(18:0/24:1(15Z)); PC(18:0/P-16:0); PC(18:0/P-18:0); PC(18:0/P-18:1(11Z)); PC(18:0/P-18:1(9Z)); PC(18:1(11Z)/14:0); PC(18:1(11Z)/14:1(9Z)); PC(18:1(11Z)/15:0); PC(18:1(11Z)/16:0); PC(18:1(11Z)/16:1(9Z)); PC(18:1(11Z)/18:0); PC(18:1(11Z)/18:1(11Z)); PC(18:1(11Z)/18:1(9Z)); PC(18:1(11Z)/18:2(9Z,12Z)); PC(18:1(11Z)/18:3(6Z,9Z,12Z)); PC(18:1(11Z)/18:3(9Z,12Z,15Z)); PC(18:1(11Z)/18:4(6Z,9Z,12Z,15Z)); PC(18:1(11Z)/20:0); PC(18:1(11Z)/20:1(11Z)); PC(18:1(11Z)/20:2(11Z,14Z)); PC(18:1(11Z)/20:3(5Z,8Z,11Z)); PC(18:1(11Z)/20:3(8Z,11Z,14Z)); PC(18:1(11Z)/20:4(5Z,8Z,11Z,14Z)); PC(18:1(11Z)/20:4(8Z,11Z,14Z,17Z)); PC(18:1(11Z)/20:5(5Z,8Z,11Z,14Z,17Z)); PC(18:1(11Z)/22:0); PC(18:1(11Z)/22:1(13Z)); PC(18:1(11Z)/22:2(13Z,16Z)); PC(18:1(11Z)/22:4(7Z,10Z,13Z,16Z)); PC(18:1(11Z)/22:5(4Z,7Z,10Z,13Z,16Z)); PC(18:1(11Z)/22:5(7Z,10Z,13Z,16Z,19Z)); PC(18:1(11Z)/22:6(4Z,7Z,10Z,13Z,16Z,19Z)); PC(18:1(11Z)/24:0); PC(18:1(11Z)/24:1(15Z)); PC(18:1(11Z)/P-16:0); PC(18:1(11Z)/P-18:0); PC(18:1(11Z)/P-18:1(11Z)); PC(18:1(11Z)/P-18:1(9Z)); PC(18:1(9Z)/14:0); PC(18:1(9Z)/14:1(9Z)); PC(18:1(9Z)/15:0); PC(18:1(9Z)/16:0); PC(18:1(9Z)/16:1(9Z)); PC(18:1(9Z)/18:0); PC(18:1(9Z)/18:1(11Z)); PC(18:1(9Z)/18:2(9Z,12Z)); PC(18:1(9Z)/18:3(6Z,9Z,12Z)); PC(18:1(9Z)/18:3(9Z,12Z,15Z)); PC(18:1(9Z)/18:4(6Z,9Z,12Z,15Z)); PC(18:1(9Z)/20:0); PC(18:1(9Z)/20:1(11Z)); PC(18:1(9Z)/20:2(11Z,14Z)); PC(18:1(9Z)/20:3(5Z,8Z,11Z)); PC(18:1(9Z)/20:3(8Z,11Z,14Z)); PC(18:1(9Z)/20:4(5Z,8Z,11Z,14Z)); PC(18:1(9Z)/20:4(8Z,11Z,14Z,17Z)); PC(18:1(9Z)/20:5(5Z,8Z,11Z,14Z,17Z)); PC(18:1(9Z)/22:0); PC(18:1(9Z)/22:1(13Z)); PC(18:1(9Z)/22:2(13Z,16Z)); PC(18:1(9Z)/22:4(7Z,10Z,13Z,16Z)); PC(18:1(9Z)/22:5(4Z,7Z,10Z,13Z,16Z)); PC(18:1(9Z)/22:5(7Z,10Z,13Z,16Z,19Z)); PC(18:1(9Z)/22:6(4Z,7Z,10Z,13Z,16Z,19Z)); PC(18:1(9Z)/24:0); PC(18:1(9Z)/24:1(15Z)); PC(18:1(9Z)/P-16:0); PC(18:1(9Z)/P-18:0); PC(18:1(9Z)/P-18:1(11Z)); PC(18:1(9Z)/P-18:1(9Z)); PC(18:2(9Z,12Z)/14:0); PC(18:2(9Z,12Z)/14:1(9Z)); PC(18:2(9Z,12Z)/15:0); PC(18:2(9Z,12Z)/16:0); PC(18:2(9Z,12Z)/16:1(9Z)); PC(18:2(9Z,12Z)/18:0); PC(18:2(9Z,12Z)/18:1(11Z)); PC(18:2(9Z,12Z)/18:1(9Z)); PC(18:2(9Z,12Z)/18:2(9Z,12Z)); PC(18:2(9Z,12Z)/20:3(5Z,8Z,11Z)); PC(18:2(9Z,12Z)/18:3(6Z,9Z,12Z)); PC(18:2(9Z,12Z)/18:3(9Z,12Z,15Z)); PC(18:2(9Z,12Z)/18:4(6Z,9Z,12Z,15Z)); PC(18:2(9Z,12Z)/20:0); PC(18:2(9Z,12Z)/20:1(11Z)); PC(18:2(9Z,12Z)/20:2(11Z,14Z)); PC(18:2(9Z,12Z)/20:3(8Z,11Z,14Z)); PC(18:2(9Z,12Z)/20:4(5Z,8Z,11Z,14Z)); PC(18:2(9Z,12Z)/20:4(8Z,11Z,14Z,17Z)); PC(18:2(9Z,12Z)/20:5(5Z,8Z,11Z,14Z,17Z)); PC(18:2(9Z,12Z)/22:0); PC(18:2(9Z,12Z)/22:1(13Z)); PC(18:2(9Z,12Z)/22:2(13Z,16Z)); PC(18:2(9Z,12Z)/22:4(7Z,10Z,13Z,16Z)); PC(18:2(9Z,12Z)/22:5(4Z,7Z,10Z,13Z,16Z)); PC(18:2(9Z,12Z)/22:5(7Z,10Z,13Z,16Z,19Z)); PC(18:2(9Z,12Z)/22:6(4Z,7Z,10Z,13Z,16Z,19Z)); PC(18:2(9Z,12Z)/24:0); PC(18:2(9Z,12Z)/24:1(15Z)); PC(18:2(9Z,12Z)/P-16:0); PC(18:2(9Z,12Z)/P-18:0); PC(18:2(9Z,12Z)/P-18:1(11Z)); PC(18:2(9Z,12Z)/P-18:1(9Z)); PC(18:3(6Z,9Z,12Z)/14:0); PC(18:3(6Z,9Z,12Z)/14:1(9Z)); PC(18:3(6Z,9Z,12Z)/15:0); PC(18:3(6Z,9Z,12Z)/16:0); PC(18:3(6Z,9Z,12Z)/16:1(9Z)); PC(18:3(6Z,9Z,12Z)/18:0); PC(18:3(6Z,9Z,12Z)/18:1(11Z)); PC(18:3(6Z,9Z,12Z)/18:1(9Z)); PC(18:3(6Z,9Z,12Z)/18:2(9Z,12Z)); PC(18:3(6Z,9Z,12Z)/18:3(6Z,9Z,12Z)); PC(18:3(6Z,9Z,12Z)/18:3(9Z,12Z,15Z)); PC(18:3(6Z,9Z,12Z)/18:4(6Z,9Z,12Z,15Z)); PC(18:3(6Z,9Z,12Z)/20:0); PC(18:3(6Z,9Z,12Z)/20:1(11Z)); PC(18:3(6Z,9Z,12Z)/20:2(11Z,14Z)); PC(18:3(6Z,9Z,12Z)/20:3(5Z,8Z,11Z)); PC(18:3(6Z,9Z,12Z)/20:3(8Z,11Z,14Z)); PC(18:3(6Z,9Z,12Z)/20:4(5Z,8Z,11Z,14Z)); PC(18:3(6Z,9Z,12Z)/20:4(8Z,11Z,14Z,17Z)); PC(18:3(6Z,9Z,12Z)/20:5(5Z,8Z,11Z,14Z,17Z)); PC(18:3(6Z,9Z,12Z)/22:0); PC(18:3(6Z,9Z,12Z)/22:1(13Z)); PC(18:3(6Z,9Z,12Z)/22:2(13Z,16Z)); PC(18:3(6Z,9Z,12Z)/22:4(7Z,10Z,13Z,16Z)); PC(18:3(6Z,9Z,12Z)/22:5(4Z,7Z,10Z,13Z,16Z)); PC(18:3(6Z,9Z,12Z)/22:5(7Z,10Z,13Z,16Z,19Z)); PC(18:3(6Z,9Z,12Z)/22:6(4Z,7Z,10Z,13Z,16Z,19Z)); PC(18:3(6Z,9Z,12Z)/24:0); PC(18:3(6Z,9Z,12Z)/24:1(15Z)); PC(18:3(6Z,9Z,12Z)/P-16:0); PC(18:3(6Z,9Z,12Z)/P-18:0); PC(18:3(6Z,9Z,12Z)/P-18:1(11Z)); PC(18:3(6Z,9Z,12Z)/P-18:1(9Z)); PC(18:3(9Z,12Z,15Z)/14:0); PC(18:3(9Z,12Z,15Z)/14:1(9Z)); PC(18:3(9Z,12Z,15Z)/15:0); PC(18:3(9Z,12Z,15Z)/16:0); PC(18:3(9Z,12Z,15Z)/16:1(9Z)); PC(18:3(9Z,12Z,15Z)/18:0); PC(18:3(9Z,12Z,15Z)/18:1(11Z)); PC(18:3(9Z,12Z,15Z)/18:1(9Z)); PC(18:3(9Z,12Z,15Z)/18:2(9Z,12Z)); PC(18:3(9Z,12Z,15Z)/18:3(6Z,9Z,12Z)); PC(18:3(9Z,12Z,15Z)/18:3(9Z,12Z,15Z)); PC(18:3(9Z,12Z,15Z)/18:4(6Z,9Z,12Z,15Z)); PC(18:3(9Z,12Z,15Z)/20:0); PC(18:3(9Z,12Z,15Z)/20:1(11Z)); PC(18:3(9Z,12Z,15Z)/20:2(11Z,14Z)); PC(18:3(9Z,12Z,15Z)/20:3(5Z,8Z,11Z)); PC(18:3(9Z,12Z,15Z)/20:3(8Z,11Z,14Z)); PC(18:3(9Z,12Z,15Z)/20:4(5Z,8Z,11Z,14Z)); PC(18:3(9Z,12Z,15Z)/20:4(8Z,11Z,14Z,17Z)); PC(18:3(9Z,12Z,15Z)/20:5(5Z,8Z,11Z,14Z,17Z)); PC(18:3(9Z,12Z,15Z)/22:0); PC(18:3(9Z,12Z,15Z)/22:1(13Z)); PC(18:3(9Z,12Z,15Z)/22:2(13Z,16Z)); PC(18:3(9Z,12Z,15Z)/22:4(7Z,10Z,13Z,16Z)); PC(18:3(9Z,12Z,15Z)/22:5(4Z,7Z,10Z,13Z,16Z)); PC(18:3(9Z,12Z,15Z)/22:5(7Z,10Z,13Z,16Z,19Z)); PC(18:3(9Z,12Z,15Z)/22:6(4Z,7Z,10Z,13Z,16Z,19Z)); PC(18:3(9Z,12Z,15Z)/24:0); PC(18:3(9Z,12Z,15Z)/24:1(15Z)); PC(18:3(9Z,12Z,15Z)/P-16:0); PC(18:3(9Z,12Z,15Z)/P-18:0); PC(18:3(9Z,12Z,15Z)/P-18:1(11Z)); PC(18:3(9Z,12Z,15Z)/P-18:1(9Z)); PC(18:4(6Z,9Z,12Z,15Z)/14:0); PC(18:4(6Z,9Z,12Z,15Z)/14:1(9Z)); PC(18:4(6Z,9Z,12Z,15Z)/15:0); PC(18:4(6Z,9Z,12Z,15Z)/16:0); PC(18:4(6Z,9Z,12Z,15Z)/16:1(9Z)); PC(18:4(6Z,9Z,12Z,15Z)/18:0); PC(18:4(6Z,9Z,12Z,15Z)/18:1(11Z)); PC(18:4(6Z,9Z,12Z,15Z)/18:1(9Z)); PC(18:4(6Z,9Z,12Z,15Z)/18:2(9Z,12Z)); PC(18:4(6Z,9Z,12Z,15Z)/18:3(6Z,9Z,12Z)); PC(18:4(6Z,9Z,12Z,15Z)/18:3(9Z,12Z,15Z)); PC(18:4(6Z,9Z,12Z,15Z)/18:4(6Z,9Z,12Z,15Z)); PC(18:4(6Z,9Z,12Z,15Z)/20:0); PC(18:4(6Z,9Z,12Z,15Z)/20:1(11Z)); PC(18:4(6Z,9Z,12Z,15Z)/20:2(11Z,14Z)); PC(18:4(6Z,9Z,12Z,15Z)/20:3(5Z,8Z,11Z)); PC(18:4(6Z,9Z,12Z,15Z)/20:3(8Z,11Z,14Z)); PC(18:4(6Z,9Z,12Z,15Z)/20:4(5Z,8Z,11Z,14Z)); PC(18:4(6Z,9Z,12Z,15Z)/20:4(8Z,11Z,14Z,17Z)); PC(18:4(6Z,9Z,12Z,15Z)/20:5(5Z,8Z,11Z,14Z,17Z)); PC(18:4(6Z,9Z,12Z,15Z)/22:0); PC(18:4(6Z,9Z,12Z,15Z)/22:1(13Z)); PC(18:4(6Z,9Z,12Z,15Z)/22:2(13Z,16Z)); PC(18:4(6Z,9Z,12Z,15Z)/22:4(7Z,10Z,13Z,16Z)); PC(18:4(6Z,9Z,12Z,15Z)/22:5(4Z,7Z,10Z,13Z,16Z)); PC(18:4(6Z,9Z,12Z,15Z)/22:5(7Z,10Z,13Z,16Z,19Z)); PC(18:4(6Z,9Z,12Z,15Z)/22:6(4Z,7Z,10Z,13Z,16Z,19Z)); PC(18:4(6Z,9Z,12Z,15Z)/24:0); PC(18:4(6Z,9Z,12Z,15Z)/24:1(15Z)); PC(18:4(6Z,9Z,12Z,15Z)/P-16:0); PC(18:4(6Z,9Z,12Z,15Z)/P-18:0); PC(18:4(6Z,9Z,12Z,15Z)/P-18:1(11Z)); PC(18:4(6Z,9Z,12Z,15Z)/P-18:1(9Z)); PC(20:0/14:0); PC(20:0/14:1(9Z)); PC(20:0/15:0); PC(20:0/16:0); PC(20:0/16:1(9Z)); PC(20:0/18:0); PC(20:0/18:1(11Z)); PC(20:0/18:1(9Z)); PC(20:0/18:2(9Z,12Z)); PC(20:0/18:3(6Z,9Z,12Z)); PC(20:0/18:3(9Z,12Z,15Z)); PC(20:0/18:4(6Z,9Z,12Z,15Z)); PC(20:0/20:0); PC(20:0/20:1(11Z)); PC(20:0/20:2(11Z,14Z)); PC(20:0/20:3(5Z,8Z,11Z)); PC(20:0/20:3(8Z,11Z,14Z)); PC(20:0/20:4(5Z,8Z,11Z,14Z)); PC(20:0/20:4(8Z,11Z,14Z,17Z)); PC(20:0/20:5(5Z,8Z,11Z,14Z,17Z)); PC(20:0/22:0); PC(20:0/22:1(13Z)); PC(20:0/22:2(13Z,16Z)); PC(20:0/22:4(7Z,10Z,13Z,16Z)); PC(20:0/22:5(4Z,7Z,10Z,13Z,16Z)); PC(20:0/22:5(7Z,10Z,13Z,16Z,19Z)); PC(20:0/22:6(4Z,7Z,10Z,13Z,16Z,19Z)); PC(20:0/24:0); PC(20:0/24:1(15Z)); PC(20:0/P-16:0); PC(20:0/P-18:0); PC(20:0/P-18:1(11Z)); PC(20:0/P-18:1(9Z)); PC(20:1(11Z)/14:0); PC(20:1(11Z)/14:1(9Z)); PC(20:1(11Z)/15:0); PC(20:1(11Z)/16:0); PC(20:1(11Z)/16:1(9Z)); PC(20:1(11Z)/18:0); PC(20:1(11Z)/18:1(11Z)); PC(20:1(11Z)/18:1(9Z)); PC(20:1(11Z)/18:2(9Z,12Z)); PC(20:1(11Z)/18:3(6Z,9Z,12Z)); PC(20:1(11Z)/18:3(9Z,12Z,15Z)); PC(20:1(11Z)/18:4(6Z,9Z,12Z,15Z)); PC(20:1(11Z)/20:0); PC(20:1(11Z)/20:1(11Z)); PC(20:1(11Z)/20:2(11Z,14Z)); PC(20:1(11Z)/20:3(5Z,8Z,11Z)); PC(20:1(11Z)/20:3(8Z,11Z,14Z)); PC(20:1(11Z)/20:4(5Z,8Z,11Z,14Z)); PC(20:1(11Z)/20:4(8Z,11Z,14Z,17Z)); PC(20:1(11Z)/20:5(5Z,8Z,11Z,14Z,17Z)); PC(20:1(11Z)/22:0); PC(20:1(11Z)/22:1(13Z)); PC(20:1(11Z)/22:2(13Z,16Z)); PC(20:1(11Z)/22:4(7Z,10Z,13Z,16Z)); PC(20:1(11Z)/22:5(4Z,7Z,10Z,13Z,16Z)); PC(20:1(11Z)/22:5(7Z,10Z,13Z,16Z,19Z)); PC(20:1(11Z)/22:6(4Z,7Z,10Z,13Z,16Z,19Z)); PC(20:1(11Z)/24:0); PC(20:1(11Z)/24:1(15Z)); PC(20:1(11Z)/P-16:0); PC(20:1(11Z)/P-18:0); PC(20:1(11Z)/P-18:1(11Z)); PC(20:1(11Z)/P-18:1(9Z)); PC(20:2(11Z,14Z)/14:0); PC(20:2(11Z,14Z)/14:1(9Z)); PC(20:2(11Z,14Z)/15:0); PC(20:2(11Z,14Z)/16:0); PC(20:2(11Z,14Z)/16:1(9Z)); PC(20:2(11Z,14Z)/18:0); PC(20:2(11Z,14Z)/18:1(11Z)); PC(20:2(11Z,14Z)/18:1(9Z)); PC(20:2(11Z,14Z)/18:2(9Z,12Z)); PC(20:2(11Z,14Z)/18:3(6Z,9Z,12Z)); PC(20:2(11Z,14Z)/18:3(9Z,12Z,15Z)); PC(20:2(11Z,14Z)/18:4(6Z,9Z,12Z,15Z)); PC(20:2(11Z,14Z)/20:0); PC(20:2(11Z,14Z)/20:1(11Z)); PC(20:2(11Z,14Z)/20:2(11Z,14Z)); PC(20:2(11Z,14Z)/20:3(5Z,8Z,11Z)); PC(20:2(11Z,14Z)/20:3(8Z,11Z,14Z)); PC(20:2(11Z,14Z)/20:4(5Z,8Z,11Z,14Z)); PC(20:2(11Z,14Z)/20:4(8Z,11Z,14Z,17Z)); PC(20:2(11Z,14Z)/20:5(5Z,8Z,11Z,14Z,17Z)); PC(20:2(11Z,14Z)/22:0); PC(20:2(11Z,14Z)/22:1(13Z)); PC(20:2(11Z,14Z)/22:2(13Z,16Z)); PC(20:2(11Z,14Z)/22:4(7Z,10Z,13Z,16Z)); PC(20:2(11Z,14Z)/22:5(4Z,7Z,10Z,13Z,16Z)); PC(20:2(11Z,14Z)/22:5(7Z,10Z,13Z,16Z,19Z)); PC(20:2(11Z,14Z)/22:6(4Z,7Z,10Z,13Z,16Z,19Z)); PC(20:2(11Z,14Z)/24:0); PC(20:2(11Z,14Z)/24:1(15Z)); PC(20:2(11Z,14Z)/P-16:0); PC(20:2(11Z,14Z)/P-18:0); PC(20:2(11Z,14Z)/P-18:1(11Z)); PC(20:2(11Z,14Z)/P-18:1(9Z)); PC(20:3(5Z,8Z,11Z)/14:0); PC(20:3(5Z,8Z,11Z)/14:1(9Z)); PC(20:3(5Z,8Z,11Z)/15:0); PC(20:3(5Z,8Z,11Z)/16:0); PC(20:3(5Z,8Z,11Z)/16:1(9Z)); PC(20:3(5Z,8Z,11Z)/18:0); PC(20:3(5Z,8Z,11Z)/18:1(11Z)); PC(20:3(5Z,8Z,11Z)/18:1(9Z)); PC(20:3(5Z,8Z,11Z)/18:2(9Z,12Z)); PC(20:3(5Z,8Z,11Z)/18:3(6Z,9Z,12Z)); PC(20:3(5Z,8Z,11Z)/18:3(9Z,12Z,15Z)); PC(20:3(5Z,8Z,11Z)/18:4(6Z,9Z,12Z,15Z)); PC(20:3(5Z,8Z,11Z)/20:0); PC(20:3(5Z,8Z,11Z)/20:1(11Z)); PC(20:3(5Z,8Z,11Z)/20:2(11Z,14Z)); PC(20:3(5Z,8Z,11Z)/20:3(5Z,8Z,11Z)); PC(20:3(5Z,8Z,11Z)/20:3(8Z,11Z,14Z)); PC(20:3(5Z,8Z,11Z)/20:4(5Z,8Z,11Z,14Z)); PC(20:3(5Z,8Z,11Z)/20:4(8Z,11Z,14Z,17Z)); PC(20:3(5Z,8Z,11Z)/20:5(5Z,8Z,11Z,14Z,17Z)); PC(20:3(5Z,8Z,11Z)/22:0); PC(20:3(5Z,8Z,11Z)/22:1(13Z)); PC(20:3(5Z,8Z,11Z)/22:2(13Z,16Z)); PC(20:3(5Z,8Z,11Z)/22:4(7Z,10Z,13Z,16Z)); PC(20:3(5Z,8Z,11Z)/22:5(4Z,7Z,10Z,13Z,16Z)); PC(20:3(5Z,8Z,11Z)/22:5(7Z,10Z,13Z,16Z,19Z)); PC(20:3(5Z,8Z,11Z)/22:6(4Z,7Z,10Z,13Z,16Z,19Z)); PC(20:3(5Z,8Z,11Z)/24:0); PC(20:3(5Z,8Z,11Z)/24:1(15Z)); PC(20:3(5Z,8Z,11Z)/P-16:0); PC(20:3(5Z,8Z,11Z)/P-18:0); PC(20:3(5Z,8Z,11Z)/P-18:1(11Z)); PC(20:3(5Z,8Z,11Z)/P-18:1(9Z)); PC(20:3(8Z,11Z,14Z)/14:0); PC(20:3(8Z,11Z,14Z)/14:1(9Z)); PC(20:3(8Z,11Z,14Z)/15:0); PC(20:3(8Z,11Z,14Z)/16:0); PC(20:3(8Z,11Z,14Z)/16:1(9Z)); PC(20:3(8Z,11Z,14Z)/18:0); PC(20:3(8Z,11Z,14Z)/18:1(11Z)); PC(20:3(8Z,11Z,14Z)/18:1(9Z)); PC(20:3(8Z,11Z,14Z)/18:2(9Z,12Z)); PC(20:3(8Z,11Z,14Z)/18:3(6Z,9Z,12Z)); PC(20:3(8Z,11Z,14Z)/18:3(9Z,12Z,15Z)); PC(20:3(8Z,11Z,14Z)/18:4(6Z,9Z,12Z,15Z)); PC(20:3(8Z,11Z,14Z)/20:0); PC(20:3(8Z,11Z,14Z)/20:2(11Z,14Z)); PC(20:3(8Z,11Z,14Z)/20:3(5Z,8Z,11Z)); PC(20:3(8Z,11Z,14Z)/20:3(8Z,11Z,14Z)); PC(20:3(8Z,11Z,14Z)/20:4(5Z,8Z,11Z,14Z)); PC(20:3(8Z,11Z,14Z)/20:4(8Z,11Z,14Z,17Z)); PC(20:3(8Z,11Z,14Z)/20:5(5Z,8Z,11Z,14Z,17Z)); PC(20:3(8Z,11Z,14Z)/22:0); PC(20:3(8Z,11Z,14Z)/22:1(13Z)); PC(20:3(8Z,11Z,14Z)/22:2(13Z,16Z)); PC(20:3(8Z,11Z,14Z)/22:4(7Z,10Z,13Z,16Z)); PC(20:3(8Z,11Z,14Z)/22:5(4Z,7Z,10Z,13Z,16Z)); PC(20:3(8Z,11Z,14Z)/22:5(7Z,10Z,13Z,16Z,19Z)); PC(20:3(8Z,11Z,14Z)/22:6(4Z,7Z,10Z,13Z,16Z,19Z)); PC(20:3(8Z,11Z,14Z)/24:0); PC(20:3(8Z,11Z,14Z)/24:1(15Z)); PC(20:3(8Z,11Z,14Z)/P-16:0); PC(20:3(8Z,11Z,14Z)/P-18:0); PC(20:3(8Z,11Z,14Z)/P-18:1(11Z)); PC(20:3(8Z,11Z,14Z)/P-18:1(9Z)); PC(20:4(5Z,8Z,11Z,14Z)/14:0); PC(20:4(5Z,8Z,11Z,14Z)/14:1(9Z)); PC(20:4(5Z,8Z,11Z,14Z)/15:0); PC(20:4(5Z,8Z,11Z,14Z)/16:0); PC(20:4(5Z,8Z,11Z,14Z)/16:1(9Z)); PC(20:4(5Z,8Z,11Z,14Z)/18:0); PC(20:4(5Z,8Z,11Z,14Z)/18:1(11Z)); PC(20:4(5Z,8Z,11Z,14Z)/18:1(9Z)); PC(20:4(5Z,8Z,11Z,14Z)/18:2(9Z,12Z)); PC(20:4(5Z,8Z,11Z,14Z)/18:3(6Z,9Z,12Z)); PC(20:4(5Z,8Z,11Z,14Z)/18:3(9Z,12Z,15Z)); PC(20:4(5Z,8Z,11Z,14Z)/18:4(6Z,9Z,12Z,15Z)); PC(20:4(5Z,8Z,11Z,14Z)/20:0); PC(20:4(5Z,8Z,11Z,14Z)/20:1(11Z)); PC(20:4(5Z,8Z,11Z,14Z)/20:2(11Z,14Z)); PC(20:4(5Z,8Z,11Z,14Z)/20:3(5Z,8Z,11Z)); PC(20:4(5Z,8Z,11Z,14Z)/20:3(8Z,11Z,14Z)); PC(20:4(5Z,8Z,11Z,14Z)/20:4(5Z,8Z,11Z,14Z)); PC(20:4(5Z,8Z,11Z,14Z)/20:4(8Z,11Z,14Z,17Z)); PC(20:4(5Z,8Z,11Z,14Z)/20:5(5Z,8Z,11Z,14Z,17Z)); PC(20:4(5Z,8Z,11Z,14Z)/22:0); PC(20:4(5Z,8Z,11Z,14Z)/22:1(13Z)); PC(20:4(5Z,8Z,11Z,14Z)/22:2(13Z,16Z)); PC(20:4(5Z,8Z,11Z,14Z)/22:4(7Z,10Z,13Z,16Z)); PC(20:4(5Z,8Z,11Z,14Z)/22:5(4Z,7Z,10Z,13Z,16Z)); PC(20:4(5Z,8Z,11Z,14Z)/22:5(7Z,10Z,13Z,16Z,19Z)); PC(20:4(5Z,8Z,11Z,14Z)/22:6(4Z,7Z,10Z,13Z,16Z,19Z)); PC(20:4(5Z,8Z,11Z,14Z)/24:0); PC(20:4(5Z,8Z,11Z,14Z)/24:1(15Z)); PC(20:4(5Z,8Z,11Z,14Z)/P-16:0); PC(20:4(5Z,8Z,11Z,14Z)/P-18:0); PC(20:4(5Z,8Z,11Z,14Z)/P-18:1(11Z)); PC(20:4(5Z,8Z,11Z,14Z)/P-18:1(9Z)); PC(20:4(8Z,11Z,14Z,17Z)/14:0); PC(20:4(8Z,11Z,14Z,17Z)/14:1(9Z)); PC(20:4(8Z,11Z,14Z,17Z)/15:0); PC(20:4(8Z,11Z,14Z,17Z)/16:0); PC(20:4(8Z,11Z,14Z,17Z)/16:1(9Z)); PC(20:4(8Z,11Z,14Z,17Z)/18:0); PC(20:4(8Z,11Z,14Z,17Z)/18:1(11Z)); PC(20:4(8Z,11Z,14Z,17Z)/18:1(9Z)); PC(20:4(8Z,11Z,14Z,17Z)/18:2(9Z,12Z)); PC(20:4(8Z,11Z,14Z,17Z)/18:3(6Z,9Z,12Z)); PC(20:4(8Z,11Z,14Z,17Z)/18:3(9Z,12Z,15Z)); PC(20:4(8Z,11Z,14Z,17Z)/18:4(6Z,9Z,12Z,15Z)); PC(20:4(8Z,11Z,14Z,17Z)/20:0); PC(20:4(8Z,11Z,14Z,17Z)/20:1(11Z)); PC(20:4(8Z,11Z,14Z,17Z)/20:2(11Z,14Z)); PC(20:4(8Z,11Z,14Z,17Z)/20:3(5Z,8Z,11Z)); PC(20:4(8Z,11Z,14Z,17Z)/20:3(8Z,11Z,14Z)); PC(20:4(8Z,11Z,14Z,17Z)/20:4(5Z,8Z,11Z,14Z)); PC(20:4(8Z,11Z,14Z,17Z)/20:4(8Z,11Z,14Z,17Z)); PC(20:4(8Z,11Z,14Z,17Z)/20:5(5Z,8Z,11Z,14Z,17Z)); PC(20:4(8Z,11Z,14Z,17Z)/22:0); PC(20:4(8Z,11Z,14Z,17Z)/22:1(13Z)); PC(20:4(8Z,11Z,14Z,17Z)/22:2(13Z,16Z)); PC(20:4(8Z,11Z,14Z,17Z)/22:4(7Z,10Z,13Z,16Z)); PC(20:4(8Z,11Z,14Z,17Z)/22:5(4Z,7Z,10Z,13Z,16Z)); PC(20:4(8Z,11Z,14Z,17Z)/22:5(7Z,10Z,13Z,16Z,19Z)); PC(20:4(8Z,11Z,14Z,17Z)/22:6(4Z,7Z,10Z,13Z,16Z,19Z)); PC(20:4(8Z,11Z,14Z,17Z)/24:0); PC(20:4(8Z,11Z,14Z,17Z)/24:1(15Z)); PC(20:4(8Z,11Z,14Z,17Z)/P-16:0); PC(20:4(8Z,11Z,14Z,17Z)/P-18:0); PC(20:4(8Z,11Z,14Z,17Z)/P-18:1(11Z)); PC(20:4(8Z,11Z,14Z,17Z)/P-18:1(9Z)); PC(20:5(5Z,8Z,11Z,14Z,17Z)/14:0); PC(20:5(5Z,8Z,11Z,14Z,17Z)/14:1(9Z)); PC(20:5(5Z,8Z,11Z,14Z,17Z)/15:0); PC(20:5(5Z,8Z,11Z,14Z,17Z)/16:0); PC(20:5(5Z,8Z,11Z,14Z,17Z)/16:1(9Z)); PC(20:5(5Z,8Z,11Z,14Z,17Z)/18:0); PC(20:5(5Z,8Z,11Z,14Z,17Z)/18:1(11Z)); PC(20:5(5Z,8Z,11Z,14Z,17Z)/18:1(9Z)); PC(20:5(5Z,8Z,11Z,14Z,17Z)/18:2(9Z,12Z)); PC(20:5(5Z,8Z,11Z,14Z,17Z)/18:3(6Z,9Z,12Z)); PC(20:5(5Z,8Z,11Z,14Z,17Z)/18:3(9Z,12Z,15Z)); PC(20:5(5Z,8Z,11Z,14Z,17Z)/18:4(6Z,9Z,12Z,15Z)); PC(20:5(5Z,8Z,11Z,14Z,17Z)/20:0); PC(20:5(5Z,8Z,11Z,14Z,17Z)/20:1(11Z)); PC(20:5(5Z,8Z,11Z,14Z,17Z)/20:2(11Z,14Z)); PC(20:5(5Z,8Z,11Z,14Z,17Z)/20:3(5Z,8Z,11Z)); PC(20:5(5Z,8Z,11Z,14Z,17Z)/20:3(8Z,11Z,14Z)); PC(20:5(5Z,8Z,11Z,14Z,17Z)/20:4(5Z,8Z,11Z,14Z)); PC(20:5(5Z,8Z,11Z,14Z,17Z)/20:4(8Z,11Z,14Z,17Z)); PC(20:5(5Z,8Z,11Z,14Z,17Z)/20:5(5Z,8Z,11Z,14Z,17Z)); PC(20:5(5Z,8Z,11Z,14Z,17Z)/22:0); PC(20:5(5Z,8Z,11Z,14Z,17Z)/22:1(13Z)); PC(20:5(5Z,8Z,11Z,14Z,17Z)/22:2(13Z,16Z)); PC(20:5(5Z,8Z,11Z,14Z,17Z)/22:4(7Z,10Z,13Z,16Z)); PC(20:5(5Z,8Z,11Z,14Z,17Z)/22:5(4Z,7Z,10Z,13Z,16Z)); PC(20:5(5Z,8Z,11Z,14Z,17Z)/22:5(7Z,10Z,13Z,16Z,19Z)); PC(20:5(5Z,8Z,11Z,14Z,17Z)/22:6(4Z,7Z,10Z,13Z,16Z,19Z)); PC(20:5(5Z,8Z,11Z,14Z,17Z)/24:0); PC(20:5(5Z,8Z,11Z,14Z,17Z)/24:1(15Z)); PC(20:5(5Z,8Z,11Z,14Z,17Z)/P-16:0); PC(20:5(5Z,8Z,11Z,14Z,17Z)/P-18:0); PC(20:5(5Z,8Z,11Z,14Z,17Z)/P-18:1(11Z)); PC(20:5(5Z,8Z,11Z,14Z,17Z)/P-18:1(9Z)); PC(22:0/14:0); PC(22:0/14:1(9Z)); PC(22:0/15:0); PC(22:0/16:0); PC(22:0/16:1(9Z)); PC(22:0/18:0); PC(22:0/18:1(11Z)); PC(22:0/18:1(9Z)); PC(22:0/18:2(9Z,12Z)); PC(22:0/18:3(6Z,9Z,12Z)); PC(22:0/18:3(9Z,12Z,15Z)); PC(22:0/18:4(6Z,9Z,12Z,15Z)); PC(22:0/20:0); PC(22:0/20:1(11Z)); PC(22:0/20:2(11Z,14Z)); PC(22:0/20:3(5Z,8Z,11Z)); PC(22:0/20:3(8Z,11Z,14Z)); PC(22:0/20:4(5Z,8Z,11Z,14Z)); PC(22:0/20:4(8Z,11Z,14Z,17Z)); PC(22:0/20:5(5Z,8Z,11Z,14Z,17Z)); PC(22:0/22:0); PC(22:0/22:1(13Z)); PC(22:0/22:2(13Z,16Z)); PC(22:0/22:4(7Z,10Z,13Z,16Z)); PC(22:0/22:5(4Z,7Z,10Z,13Z,16Z)); PC(22:0/22:5(7Z,10Z,13Z,16Z,19Z))